glucose and glucose-1-phosphate degradation in an organism or community that the file does not name
Subsystem of GCA_029023785.1 (dienerlab/2026_strain_course), a genome-scale metabolic model of an organism or community that the file does not name. It holds 42 reactions and 3 genes.

- D-Glucose + ATP → H+ + ADP + D-glucose-6-phosphate in the cytosol. ATP:D-glucose 6-phosphotransferase (EC 2.7.1.1, 2.7.1.2), encoded by CP118955_1_915.
- Glucose-1-phosphate ⇌ D-glucose-6-phosphate in the cytosol. alpha-D-Glucose 1-phosphate 1,6-phosphomutase (EC 5.4.2.2), encoded by CP118955_1_751.
- D-Glucose + ITP → H+ + D-glucose-6-phosphate + IDP in the cytosol. ITP:D-glucose 6-phosphotransferase (EC 2.7.1.1, 2.7.1.2), encoded by CP118955_1_915.
- ATP + D-Fructose → H+ + ADP + D-fructose-6-phosphate in the cytosol. ATP:D-fructose 6-phosphotransferase (EC 2.7.1.1, 2.7.1.2), encoded by CP118955_1_915.
- ITP + D-Fructose → H+ + IDP + D-fructose-6-phosphate in the cytosol. ITP:D-fructose 6-phosphotransferase (EC 2.7.1.1, 2.7.1.2), encoded by CP118955_1_915.
- Ribose 1-phosphate ⇌ ribose-5-phosphate in the cytosol. D-Ribose 1,5-phosphomutase (EC 5.4.2.7), encoded by CP118955_1_47 or CP118955_1_751.
- D-Glucose + dATP → H+ + D-glucose-6-phosphate + dADP in the cytosol. dATP:D-glucose 6-phosphotransferase (EC 2.7.1.1, 2.7.1.2), encoded by CP118955_1_915.
- D-Fructose + dATP → H+ + D-fructose-6-phosphate + dADP in the cytosol. dATP:D-fructose 6-phosphotransferase (EC 2.7.1.1, 2.7.1.2), encoded by CP118955_1_915.
- ATP + D-Mannose → H+ + ADP + D-mannose-6-phosphate in the cytosol. ATP:D-mannose 6-phosphotransferase (EC 2.7.1.1, 2.7.1.2), encoded by CP118955_1_915.
- ITP + D-Mannose → H+ + IDP + D-mannose-6-phosphate in the cytosol. ITP:D-mannose 6-phosphotransferase (EC 2.7.1.1, 2.7.1.2), encoded by CP118955_1_915.
- dATP + D-Mannose → H+ + D-mannose-6-phosphate + dADP in the cytosol. dATP:D-mannose 6-phosphotransferase (EC 2.7.1.1, 2.7.1.2), encoded by CP118955_1_915.
- beta-D-Glucose + ATP → H+ + ADP + beta-D-Glucose 6-phosphate in the cytosol. ATP:beta-D-glucose 6-phosphotransferase (EC 2.7.1.1, 2.7.1.2), encoded by CP118955_1_915.
- Glucose-1-phosphate ⇌ beta-D-Glucose 6-phosphate in the cytosol. alpha-D-glucose 1,6-phosphomutase (EC 5.4.2.2), encoded by CP118955_1_751.
- ATP + GLUM → H+ + ADP + D-Glucosamine phosphate in the cytosol. ATP:D-glucosamine 6-phosphotransferase (EC 2.7.1.1, 2.7.1.2), encoded by CP118955_1_915.
- ITP + GLUM → H+ + IDP + D-Glucosamine phosphate in the cytosol. ITP:D-glucosamine 6-phosphotransferase (EC 2.7.1.1, 2.7.1.2), encoded by CP118955_1_915.
- dATP + GLUM → H+ + D-Glucosamine phosphate + dADP in the cytosol. dATP:D-glucosamine 6-phosphotransferase (EC 2.7.1.1, 2.7.1.2), encoded by CP118955_1_915.
- ATP + D-Hexose → ADP + D-Hexose 6-phosphate in the cytosol. ATP:D-hexose 6-phosphotransferase (EC 2.7.1.1, 2.7.1.2), encoded by CP118955_1_915.
- ITP + D-Hexose → IDP + D-Hexose 6-phosphate in the cytosol. ITP:D-hexose 6-phosphotransferase (EC 2.7.1.1, 2.7.1.2), encoded by CP118955_1_915.
- dATP + D-Hexose → dADP + D-Hexose 6-phosphate in the cytosol. dATP:D-hexose 6-phosphotransferase (EC 2.7.1.1, 2.7.1.2), encoded by CP118955_1_915.
- ATP + Sorbitol → H+ + ADP + Sorbitol 6-phosphate in the cytosol. ATP:D-hexose 6-phosphotransferase (EC 2.7.1.1, 2.7.1.2), encoded by CP118955_1_915.
- ITP + Sorbitol → H+ + IDP + Sorbitol 6-phosphate in the cytosol. ITP:D-hexose 6-phosphotransferase (EC 2.7.1.1, 2.7.1.2), encoded by CP118955_1_915.
- dATP + Sorbitol → H+ + dADP + Sorbitol 6-phosphate in the cytosol. dATP:D-hexose 6-phosphotransferase (EC 2.7.1.1, 2.7.1.2), encoded by CP118955_1_915.
- alpha-D-Hexose 1-phosphate ⇌ alpha-D-Hexose 6-phosphate in the cytosol. alpha-D-Hexose 1-phosphate 1,6-phosphomutase (EC 5.4.2.2), encoded by CP118955_1_751.
- ITP + ALPHA-D-GLUCOSE → H+ + IDP + 6-O-phosphonato-alpha-D-glucopyranose in the cytosol. ITP:D-glucose 6-phosphotransferase (EC 2.7.1.1, 2.7.1.2), encoded by CP118955_1_915.
- beta-D-Glucose + ITP → H+ + IDP + beta-D-Glucose 6-phosphate in the cytosol. ITP:D-glucose 6-phosphotransferase (EC 2.7.1.1, 2.7.1.2), encoded by CP118955_1_915.
- ATP + D-Fructose → H+ + ADP + 6-O-phosphonato-beta-D-fructofuranose in the cytosol. ATP:D-fructose 6-phosphotransferase (EC 2.7.1.1, 2.7.1.2), encoded by CP118955_1_915.
- ITP + D-Fructose → H+ + IDP + 6-O-phosphonato-beta-D-fructofuranose in the cytosol. ITP:D-fructose 6-phosphotransferase (EC 2.7.1.1, 2.7.1.2), encoded by CP118955_1_915.
- Ribose 1-phosphate ⇌ alpha-D-Ribose 5-phosphate in the cytosol. D-Ribose 1,5-phosphomutase (EC 5.4.2.7), encoded by CP118955_1_47 or CP118955_1_751.
- dATP + ALPHA-D-GLUCOSE → H+ + dADP + 6-O-phosphonato-alpha-D-glucopyranose in the cytosol. dATP:D-glucose 6-phosphotransferase (EC 2.7.1.1, 2.7.1.2), encoded by CP118955_1_915.
- beta-D-Glucose + dATP → H+ + dADP + beta-D-Glucose 6-phosphate in the cytosol. dATP:D-glucose 6-phosphotransferase (EC 2.7.1.1, 2.7.1.2), encoded by CP118955_1_915.
- D-Fructose + dATP → H+ + dADP + 6-O-phosphonato-beta-D-fructofuranose in the cytosol. dATP:D-fructose 6-phosphotransferase (EC 2.7.1.1, 2.7.1.2), encoded by CP118955_1_915.
- ATP + ALPHA-D-MANNOSE → H+ + ADP + D-mannose-6-phosphate in the cytosol. ATP:D-mannose 6-phosphotransferase (EC 2.7.1.1, 2.7.1.2), encoded by CP118955_1_915.
- ATP + beta-D-Mannose → H+ + ADP + D-mannose-6-phosphate in the cytosol. ATP:D-mannose 6-phosphotransferase (EC 2.7.1.1, 2.7.1.2), encoded by CP118955_1_915.
- ITP + ALPHA-D-MANNOSE → H+ + IDP + D-mannose-6-phosphate in the cytosol. ITP:D-mannose 6-phosphotransferase (EC 2.7.1.1, 2.7.1.2), encoded by CP118955_1_915.
- ITP + beta-D-Mannose → H+ + IDP + D-mannose-6-phosphate in the cytosol. ITP:D-mannose 6-phosphotransferase (EC 2.7.1.1, 2.7.1.2), encoded by CP118955_1_915.
- dATP + ALPHA-D-MANNOSE → H+ + D-mannose-6-phosphate + dADP in the cytosol. dATP:D-mannose 6-phosphotransferase (EC 2.7.1.1, 2.7.1.2), encoded by CP118955_1_915.
- dATP + beta-D-Mannose → H+ + D-mannose-6-phosphate + dADP in the cytosol. dATP:D-mannose 6-phosphotransferase (EC 2.7.1.1, 2.7.1.2), encoded by CP118955_1_915.
- ATP + ALPHA-D-GLUCOSE → H+ + ADP + 6-O-phosphonato-alpha-D-glucopyranose in the cytosol. ATP:alpha-D-glucose 6-phosphotransferase (EC 2.7.1.1, 2.7.1.2), encoded by CP118955_1_915.
- ATP + beta-D-Glucosamine → H+ + ADP + D-Glucosamine phosphate in the cytosol. ATP:D-glucosamine 6-phosphotransferase (EC 2.7.1.1, 2.7.1.2), encoded by CP118955_1_915.
- ITP + beta-D-Glucosamine → H+ + IDP + D-Glucosamine phosphate in the cytosol. ITP:D-glucosamine 6-phosphotransferase (EC 2.7.1.1, 2.7.1.2), encoded by CP118955_1_915.
- dATP + beta-D-Glucosamine → H+ + D-Glucosamine phosphate + dADP in the cytosol. dATP:D-glucosamine 6-phosphotransferase (EC 2.7.1.1, 2.7.1.2), encoded by CP118955_1_915.
- ATP + FRUCTOSE → H+ + ADP + 6-O-phosphonato-beta-D-fructofuranose in the cytosol. ATP:D-fructose 6-phosphotransferase (EC 2.7.1.1, 2.7.1.2), encoded by CP118955_1_915.